One subsystem of 230658.4 (emmamglass/ProbioticsAndWomensHealth), a genome-scale metabolic model of Paraeggerthella hongkongensis: 4 reactions and 5 genes.
The model file names no subsystems; reactions are grouped by the subsystem or pathway that their identifiers have in BiGG, VMH, KEGG or MetaCyc, so a group may be only a fragment of its pathway.
The model names genes by KEGG entries, such as gpa:GPA_30360. These are probably homologs, not this organism's own genes.

1. Isocitrate Dehydrogenase (Nadp+), EC 1.1.1.42
   NADP + Isocitrate -> NADPH + CO2 + 2-Oxoglutarate  (cytosol)
   Genes: gpa:GPA_30360

2. Gamma-Glutamylcysteine Synthetase, EC 6.3.2.2
   ATP + L-Glutamate + L-Cysteine -> gamma-Glutamylcysteine + ADP + Phosphate + H+  (cytosol)
   Genes: ele:Elen_2348

3. GLUTATHIONE PEROXIDASE 6, EC 1.11.1.9
   H2O2 + 2 GSH -> 2 H2O + Oxidized glutathione  (cytosol)
   Genes: psyh:D0S48_14270 or ele:Elen_2679

4. Glutathione Reductase (Nadph), EC 1.6.4.2, 1.8.1.7
   NADPH + H+ + Oxidized glutathione <-> NADP + 2 GSH  (cytosol)
   Genes: llm:llmg_2331

Subsystem: Glutathione metabolism